Parabacteroides johnsonii DSM 18315 (cgj-tang/MAMBO_MCMC_run): Valine, leucine, and isoleucine metabolism
Organism: Parabacteroides johnsonii DSM 18315
20 reactions and 15 genes.
The model file names no subsystems; reactions are grouped by the subsystem or pathway that their identifiers have in BiGG, VMH, KEGG or MetaCyc, so a group may be only a fragment of its pathway.

- (R)-2,3-Dihydroxy-3-methylbutanoate → 3-methyl-2-oxobutanoate + H2O in the cytosol. dihydroxy-acid dehydratase (2,3-dihydroxy-3-methylbutanoate) (EC 4.2.1.9), encoded by 537006.5.peg.2178 [g205].
- 3-Carboxy-3-hydroxy-4-methylpentanoate + CoA + H+ ⇌ 3-methyl-2-oxobutanoate + Acetyl-CoA + H2O in the cytosol. 3-methyl-2-oxobutanoate synthase (EC 2.3.3.13, 4.1.3.12), encoded by 537006.5.peg.2172 [g8].
- 2-Oxoglutarate + L-valine ⇌ 3-methyl-2-oxobutanoate + L-glutamate(1-) in the cytosol. valine transaminase (EC 2.6.1.42), encoded by 537006.5.peg.1707 [g378].
- 2-Oxoglutarate + L-isoleucine ⇌ 3-methyl-2-oxopentanoate + L-glutamate(1-) in the cytosol. isoleucine transaminase (EC 2.6.1.42), encoded by 537006.5.peg.1707 [g378].
- 2-Oxoglutarate + L-leucine ⇌ 4-methyl-2-oxopentanoate + L-glutamate(1-) in the cytosol. leucine transaminase (EC 2.6.1.6), encoded by 537006.5.peg.1707 [g378].
- Acetyl-CoA + H2O + pyruvate → (R)-2-Methylmalate + CoA + H+ in the cytosol. citramalate synthase, encoded by 537006.5.peg.2167 [g164].
- 3-Carboxy-2-hydroxy-4-methylpentanoate + NAD+ ⇌ 3-Carboxy-4-methyl-2-oxopentanoate + H+ + NADH in the cytosol. 3-isopropylmalate dehydrogenase (EC 1.1.1.85), encoded by 537006.5.peg.2165 [g386].
- 3-Carboxy-4-methyl-2-oxopentanoate + H+ → 4-methyl-2-oxopentanoate + CO2 in the cytosol. 2-Oxo-4-methyl-3-carboxypentanoate decarboxylation (EC 1.1.1.85), no gene assigned.
- 3-Carboxy-2-hydroxy-4-methylpentanoate ⇌ 2-Isopropylmaleate + H2O in the cytosol. 3-isopropylmalate dehydratase (EC 4.2.1.33), encoded by 537006.5.peg.2169 [g387] and 537006.5.peg.2170 [g388] and 537006.5.peg.2171 [g389].
- 2-Isopropylmaleate + H2O ⇌ 3-Carboxy-3-hydroxy-4-methylpentanoate in the cytosol. 2-isopropylmalate hydratase (EC 4.2.1.33), encoded by 0000000.0.peg.2169 [g390] and 0000000.0.peg.2170 [g391] and 0000000.0.peg.2171 [g392].
- (R)-2,3-Dihydroxy-3-methylbutanoate + NADP+ ⇌ (S)-2-Acetolactate + H+ + NADPH in the cytosol. ketol-acid reductoisomerase (2,3-dihydroxy-3-methylbutanoate) (EC 1.1.1.86), encoded by 537006.5.peg.2174 [g396].
- (S)-2-Acetolactate ⇌ 2-Oxo-3-hydroxyisovalerate in the cytosol. (S)-2-Acetolactate isomerase (EC 5.4.99.3, 1.1.1.86), encoded by 0000000.0.peg.2174 [g1].
- (R)-2,3-Dihydroxy-3-methylbutanoate + NADP+ ⇌ 2-Oxo-3-hydroxyisovalerate + H+ + NADPH in the cytosol. ketol-acid reductoisomerase (2,3-dihydroxy-3-methylbutanoate) (EC 1.1.1.86), encoded by 537006.5.peg.2174 [g396].
- L-threonine → 2-Oxobutanoate + Ammonium in the cytosol. L-threonine deaminase (EC 4.3.1.19), no gene assigned.
- 2-Oxobutanoate + Hydroxy ethyl Thiamin diphosphate ⇌ (S)-2-Aceto-2-hydroxybutanoate + Thiamine diphosphate in the cytosol. (S)-2-Aceto-2-hydroxybutanoate pyruvate-lyase (carboxylating) (EC 2.2.1.6), encoded by 537006.5.peg.2176 [g30] and 537006.5.peg.2177 [g31].
- (S)-2-Aceto-2-hydroxybutanoate ⇌ (R)-3-Hydroxy-3-methyl-2-oxopentanoate in the cytosol. (S)-2-Aceto-2-hydroxybutanoate isomerase (EC 1.1.1.86, 5.4.99.3), encoded by 0000000.0.peg.2174 [g1].
- (R)-2,3-Dihydroxy-3-methylpentanoate + NADP+ ⇌ (R)-3-Hydroxy-3-methyl-2-oxopentanoate + H+ + NADPH in the cytosol. (R)-2,3-Dihydroxy-3-methylpentanoate:NADP+ oxidoreductase (EC 1.1.1.86), encoded by 0000000.0.peg.2174 [g1].
- (S)-2-Aceto-2-hydroxybutanoate + H+ + NADPH ⇌ (R)-2,3-Dihydroxy-3-methylpentanoate + NADP+ in the cytosol. ketol-acid reductoisomerase (2-Acetolactate) (EC 1.1.1.86), encoded by 537006.5.peg.2174 [g396].
- (R)-2,3-Dihydroxy-3-methylpentanoate → 3-methyl-2-oxopentanoate + H2O in the cytosol. Dihydroxy-acid dehydratase (2,3-dihydroxy-3-methylpentanoate) (EC 4.2.1.9), encoded by 537006.5.peg.2178 [g205].
- S-Acetyldihydrolipoamide + Thiamine diphosphate → Hydroxy ethyl Thiamin diphosphate + lipoamide in the cytosol. Lipoamide synthase (EC 1.2.4.1), no gene assigned.

Genes: 0000000.0.peg.2174, 537006.5.peg.2172, 537006.5.peg.2176, 537006.5.peg.2177, 537006.5.peg.2167, 537006.5.peg.2178, 537006.5.peg.1707, 537006.5.peg.2165, 537006.5.peg.2169, 537006.5.peg.2170, 537006.5.peg.2171, 0000000.0.peg.2169, 0000000.0.peg.2170, 0000000.0.peg.2171, 537006.5.peg.2174